One subsystem of model_updatedBiggDatabase (BioSystemsUM/bit-analysis), a genome-scale metabolic model of an organism or community that the file does not name: 514 reactions and 1 gene (part 2 of 3).
The model file names no subsystems; reactions are grouped by the subsystem or pathway that their identifiers have in BiGG, VMH, KEGG or MetaCyc, so a group may be only a fragment of its pathway.

reaction | equation | compartment | EC | gene rule | PMID
Hb e→Hb l | Hb e Hemoglobin [extracellular space] → Hb l Hemoglobin [lysosome] | several | - | - | -
pppg9 c⇌pppg9 m | pppg9 c Protoporphyrinogen IX [cytosol] ⇌ pppg9 m Protoporphyrinogen IX [mitochondria] | several | - | - | -
orn e⇌orn c | orn e Ornithine [extracellular space] ⇌ orn c Ornithine [cytosol] | several | - | - | -
hxa_e⇌ | hxa e Hexanoate (n-C6:0) [extracellular space] → hxa_e_Hexanoate (n-C6:0)_C6H11O2 [outside] | several | - | - | -
dag pf 20 4 18 1 c⇌dag pf 20 4 18 1 g | dag pf 20 4 18 1 c Diacylglycerol(plasmodium,C20:4,C18:1) [cytosol] ⇌ dag pf 20 4 18 1 g Diacylglycerol(plasmodium,C20:4,C18:1) [golgi apparatus] | several | - | - | -
LPS51 VL e⇌ | LPS51 VL e Periplasmic lipopolysaccharide group O:51 with a very long O antigen polysaccharide [extracellular space] → LPS51_VL_e_Periplasmic lipopolysaccharide group O:51 with a very long O antigen polysaccharide_C3770H6692N302O2596P4 [outside] | several | - | - | -
dump_e⇌ | dump e DUMP C9H11N2O8P [extracellular space] → dump_e_DUMP C9H11N2O8P_C9H11N2O8P [outside] | several | - | - | -
colipamin p→colipamin e | colipamin p Core-oligosaccharide-lipid-A min [periplasm] → colipamin e Core-oligosaccharide-lipid-A min [extracellular space] | several | - | - | -
colipamin_e⇌ | colipamin e Core-oligosaccharide-lipid-A min [extracellular space] → colipamin_e_Core-oligosaccharide-lipid-A min_C170H294N2O93P3 [outside] | several | - | - | -
feoxam_e⇌ | feoxam e Generic ferrioxamine-Fe-III [extracellular space] → feoxam_e_Generic ferrioxamine-Fe-III_C25H46FeN6O8 [outside] | several | - | - | -
urea_e⇌ | urea e Urea CH4N2O [extracellular space] → urea_e_Urea CH4N2O_CH4N2O [outside] | several | - | - | - Closed in the default model.
pchol pf 16 0 18 1 c⇌pchol pf 16 0 18 1 g | pchol pf 16 0 18 1 c Phosphatidyl choline(plasmodium,C16:0,C18:1) [cytosol] ⇌ pchol pf 16 0 18 1 g Phosphatidyl choline(plasmodium,C16:0,C18:1) [golgi apparatus] | several | - | - | -
hco3 c⇌hco3 h | hco3 c Bicarbonate [cytosol] ⇌ hco3 h Bicarbonate [chloroplast] | several | - | - | -
atp c+h2o c+cysi L p→adp c+h c+pi c+cysi L c | atp c ATP C10H12N5O13P3 [cytosol] + h2o c H2O H2O [cytosol] + cysi L p L Cystine C6H12N2O4S2 [periplasm] → pi c Phosphate [cytosol] + adp c ADP C10H12N5O10P2 [cytosol] + h c H+ [cytosol] + cysi L c L Cystine C6H12N2O4S2 [cytosol] | several | 3.6.3.21 | - | -
ncam e⇌ncam c | ncam e Nicotinamide [extracellular space] ⇌ ncam c Nicotinamide [cytosol] | several | - | - | -
colipa p→colipa e | colipa p Core oligosaccharide lipid A [periplasm] → colipa e Core oligosaccharide lipid A [extracellular space] | several | - | - | -
colipa_e⇌ | colipa e Core oligosaccharide lipid A [extracellular space] → colipa_e_Core oligosaccharide lipid A_C176H303N2O100P4 [outside] | several | - | - | -
LPS57 VL e⇌ | LPS57 VL e Extracellular lipopolysaccharide group O:57 with a very long O antigen polysaccharide [extracellular space] → LPS57_VL_e_Extracellular lipopolysaccharide group O:57 with a very long O antigen polysaccharide_C3570H6392N202O2396P4 [outside] | several | - | - | -
atp c⇌atp h | atp c ATP C10H12N5O13P3 [cytosol] ⇌ atp h ATP C10H12N5O13P3 [chloroplast] | several | - | - | -
LPS59 VL e⇌ | LPS59 VL e Extracellular lipopolysaccharide group O:59 with a very long O antigen polysaccharide [extracellular space] → LPS59_VL_e_Extracellular lipopolysaccharide group O:59 with a very long O antigen polysaccharide_C2970H5292N202O1996P4 [outside] | several | - | - | -
LPS28ac L e⇌ | LPS28ac L e Periplasmic lipopolysaccharide group O:28ac with a long O antigen polysaccharide [extracellular space] → LPS28ac__L_e_Periplasmic lipopolysaccharide group O:28ac with a long O antigen polysaccharide_C1020H1817N52O671P4 [outside] | several | - | - | -
tcynt_e⇌ | tcynt e Thiocyanate [extracellular space] → tcynt e Thiocyanate CNS [outside] | several | - | - | -
ttdca_e⇌ | ttdca e Tetradecanoate (n-C14:0) [extracellular space] → ttdca_e_Tetradecanoate (n-C14:0)_C14H27O2 [outside] | several | - | - | -
h2o2 c⇌h2o2 l | h2o2 c Hydrogen peroxide [cytosol] ⇌ h2o2 l Hydrogen peroxide [lysosome] | several | - | - | -
feroxB p⇌feroxB c | feroxB p Ferrioxamine-B [periplasm] ⇌ feroxB c Ferrioxamine-B [cytosol] | several | - | - | -
octa_e⇌ | octa e Octanoate (n-C8:0) [extracellular space] → octa_e_Octanoate (n-C8:0)_C8H15O2 [outside] | several | - | - | -
LPS40 VL e⇌ | LPS40 VL e Extracellular lipopolysaccharide group O:40 with a very long O antigen polysaccharide [extracellular space] → LPS40_VL_e_Extracellular lipopolysaccharide group O:40 with a very long O antigen polysaccharide_C3770H6692N302O2596P4 [outside] | several | - | - | -
LPS43 VL e⇌ | LPS43 VL e Periplasmic lipopolysaccharide group O:43 with a very long O antigen polysaccharide [extracellular space] → LPS43_VL_e_Periplasmic lipopolysaccharide group O:43 with a very long O antigen polysaccharide_C3570H6392N202O2496P4 [outside] | several | - | - | -
LPS9 46 VL e⇌ | LPS9 46 VL e Lipopolysaccharide O:9 46: Lipid A - [Undecaprenyl-diphosphate-galactose-(alpha 1->3)-rhamnose-(alpha 1->4)-mannose-(alpha1->3)-tyvelose] 100 [extracellular space] → LPS9_46_VL_e_Lipopolysaccharide O:9 46: Lipid A - [Undecaprenyl-diphosphate-galactose-(alpha 1->3)-rhamnose-(alpha 1->4)-mannose-(alpha1->3)-tyvelose] 100_C2570H4392N2O1796P4 [outside] | several | - | - | -
dag pf 16 0 18 2 r⇌dag pf 16 0 18 2 c | dag pf 16 0 18 2 r Diacylglycerol(plasmodium,C16:0,C18:2) [endoplasmic reticulum] ⇌ dag pf 16 0 18 2 c Diacylglycerol(plasmodium,C16:0,C18:2) [cytosol] | several | - | - | -
dag pf 16 0 18 2 c⇌dag pf 16 0 18 2 g | dag pf 16 0 18 2 c Diacylglycerol(plasmodium,C16:0,C18:2) [cytosol] ⇌ dag pf 16 0 18 2 g Diacylglycerol(plasmodium,C16:0,C18:2) [golgi apparatus] | several | - | - | -
hxan p⇌hxan c | hxan p Hypoxanthine [periplasm] ⇌ hxan c Hypoxanthine [cytosol] | several | - | - | -
ctp c⇌ctp h | ctp c CTP C9H12N3O14P3 [cytosol] ⇌ ctp h CTP C9H12N3O14P3 [chloroplast] | several | - | - | -
malttr_e⇌ | malttr e Maltotriose C18H32O16 [extracellular space] → malttr_e_Maltotriose C18H32O16_C18H32O16 [outside] | several | - | - | -
asp L c⇌asp L e | asp L c L-Aspartate [cytosol] ⇌ asp L e L-Aspartate [extracellular space] | several | - | - | -
LPS11 ST e⇌ | LPS11 ST e Periplasmic lipopolysaccharide group O:11 with a short O antigen polysaccharide [extracellular space] → LPS11_ST_e_Periplasmic lipopolysaccharide group O:11 with a short O antigen polysaccharide_C300H527N7O191P4 [outside] | several | - | - | -
dag pf 16 0 18 1 r⇌dag pf 16 0 18 1 c | dag pf 16 0 18 1 r Diacylglycerol(plasmodium,C16:0,C18:1) [endoplasmic reticulum] ⇌ dag pf 16 0 18 1 c Diacylglycerol(plasmodium,C16:0,C18:1) [cytosol] | several | - | - | -
dag pf 16 0 18 1 c⇌dag pf 16 0 18 1 g | dag pf 16 0 18 1 c Diacylglycerol(plasmodium,C16:0,C18:1) [cytosol] ⇌ dag pf 16 0 18 1 g Diacylglycerol(plasmodium,C16:0,C18:1) [golgi apparatus] | several | - | - | -
chitob e→chitob p | chitob e Chitobiose C16H28N2O11 [extracellular space] → chitob p Chitobiose C16H28N2O11 [periplasm] | several | - | - | -
h2s_e⇌ | h2s e Hydrogen sulfide [extracellular space] → h2s_e_Hydrogen sulfide_H2S [outside] | several | - | - | -
xan p⇌xan c | xan p Xanthine [periplasm] ⇌ xan c Xanthine [cytosol] | several | - | - | -
acgal1p_e⇌ | acgal1p e N-Acetyl-D-galactosamine 1-phosphate [extracellular space] → acgal1p_e_N-Acetyl-D-galactosamine 1-phosphate_C8H14NO9P [outside] | several | - | - | -
LPS16 ST e⇌ | LPS16 ST e Extracellular lipopolysaccharide group O:16 with a short O antigen polysaccharide [extracellular space] → LPS16_ST_e_Extracellular lipopolysaccharide group O:16 with a short O antigen polysaccharide_C340H597N12O211P4 [outside] | several | - | - | -
LPS3 10 L e⇌ | LPS3 10 L e Periplasmic lipopolysaccharide group O:3 10 with a long O antigen polysaccharide [extracellular space] → LPS3_10__L_e_Periplasmic lipopolysaccharide group O:3 10 with a long O antigen polysaccharide_C670H1117N2O471P4 [outside] | several | - | - | -
nmn_e⇌ | nmn e NMN C11H14N2O8P [extracellular space] → nmn_e_NMN C11H14N2O8P_C11H14N2O8P [outside] | several | - | - | -
h2o c+nmn p→h c+ncam c+r5p c | nmn p NMN C11H14N2O8P [periplasm] + h2o c H2O H2O [cytosol] → ncam c Nicotinamide [cytosol] + r5p c Alpha-D-Ribose 5-phosphate [cytosol] + h c H+ [cytosol] | several | 3.2.2.14 | - | -
ribflv e⇌ribflv c | ribflv e Riboflavin C17H20N4O6 [extracellular space] ⇌ ribflv c Riboflavin C17H20N4O6 [cytosol] | several | - | - | -
ipdp h⇌ipdp c | ipdp h Isopentenyl diphosphate [chloroplast] ⇌ ipdp c Isopentenyl diphosphate [cytosol] | several | - | - | -
LPS8 VL e⇌ | LPS8 VL e Periplasmic lipopolysaccharide group O:8 with a very long O antigen polysaccharide [extracellular space] → LPS8_VL_e_Periplasmic lipopolysaccharide group O:8 with a very long O antigen polysaccharide_C3370H5892N2O2396P4 [outside] | several | - | - | -
gal1p_e⇌ | gal1p e Alpha-D-Galactose 1-phosphate [extracellular space] → gal1p_e_Alpha-D-Galactose 1-phosphate_C6H11O9P [outside] | several | - | - | -
co2 c⇌co2 h | co2 c CO2 CO2 [cytosol] ⇌ co2 h CO2 CO2 [chloroplast] | several | - | - | -
ahcys h⇌ahcys c | ahcys h S-Adenosyl-L-homocysteine [chloroplast] ⇌ ahcys c S-Adenosyl-L-homocysteine [cytosol] | several | - | - | -
ahcys c⇌ahcys m | ahcys c S-Adenosyl-L-homocysteine [cytosol] ⇌ ahcys m S-Adenosyl-L-homocysteine [mitochondria] | several | - | - | -
ahcys c⇌ahcys g | ahcys c S-Adenosyl-L-homocysteine [cytosol] ⇌ ahcys g S-Adenosyl-L-homocysteine [golgi apparatus] | several | - | - | -
dxyl5p c⇌dxyl5p h | dxyl5p c 1-deoxy-D-xylulose 5-phosphate [cytosol] ⇌ dxyl5p h 1-deoxy-D-xylulose 5-phosphate [chloroplast] | several | - | - | -
pchol pf 16 0 16 0 c⇌pchol pf 16 0 16 0 g | pchol pf 16 0 16 0 c Phosphatidyl choline(plasmodium,C16:0,C16:0) [cytosol] ⇌ pchol pf 16 0 16 0 g Phosphatidyl choline(plasmodium,C16:0,C16:0) [golgi apparatus] | several | - | - | -
hdca_e⇌ | hdca e Hexadecanoate (n-C16:0) [extracellular space] → hdca_e_Hexadecanoate (n-C16:0)_C16H31O2 [outside] | several | - | - | - Closed in the default model.
crm pf 18 1 24 0 g⇌crm pf 18 1 24 0 c | crm pf 18 1 24 0 g N-(tetracosanoyl)-sphing-4-enine [golgi apparatus] ⇌ crm pf 18 1 24 0 c N-(tetracosanoyl)-sphing-4-enine [cytosol] | several | - | - | -
LPS48 VL e⇌ | LPS48 VL e Periplasmic lipopolysaccharide group O:48 with a very long O antigen polysaccharide [extracellular space] → LPS48_VL_e_Periplasmic lipopolysaccharide group O:48 with a very long O antigen polysaccharide_C3070H5192N402O1796P4 [outside] | several | - | - | -
acolipa p→acolipa e | acolipa p 4-Amino-4-deoxy-L-arabinose modified core oligosaccharide lipid A [periplasm] → acolipa e 4-Amino-4-deoxy-L-arabinose modified core oligosaccharide lipid A [extracellular space] | several | - | - | -
acolipa_e⇌ | acolipa e 4-Amino-4-deoxy-L-arabinose modified core oligosaccharide lipid A [extracellular space] → acolipa_e_4-Amino-4-deoxy-L-arabinose modified core oligosaccharide lipid A_C181H314N3O103P4 [outside] | several | - | - | -
cyan_e⇌ | cyan e Hydrogen cyanide [extracellular space] → cyan_e_Hydrogen cyanide_CHN [outside] | several | - | - | -
10fthf c⇌10fthf h | 10fthf c 10-Formyltetrahydrofolate [cytosol] ⇌ 10fthf h 10-Formyltetrahydrofolate [chloroplast] | several | - | - | -
o2_e⇌ | o2 e O2 O2 [extracellular space] ⇌ o2_e_O2 O2_O2 [outside] | several | - | - | -
LPS65 VL e⇌ | LPS65 VL e Periplasmic lipopolysaccharide group O:65 with a very long O antigen polysaccharide [extracellular space] → LPS65_VL_e_Periplasmic lipopolysaccharide group O:65 with a very long O antigen polysaccharide_C2970H5292N202O2096P4 [outside] | several | - | - | -
12dgr120 p→12dgr120 c | 12dgr120 p 1,2-Diacyl-sn-glycerol (didodecanoyl, n-C12:0) [periplasm] → 12dgr120 c 1,2-Diacyl-sn-glycerol (didodecanoyl, n-C12:0) [cytosol] | several | - | - | -
but_e⇌ | but e Butyrate (n-C4:0) [extracellular space] → but_e_Butyrate (n-C4:0)_C4H7O2 [outside] | several | - | - | -
LPS54_e⇌ | LPS54 e Extracellular lipopolysaccharide group O:54 with a short O antigen polysaccharide [extracellular space] → LPS54_e_Extracellular lipopolysaccharide group O:54 with a short O antigen polysaccharide_C338H526N23O221P4 [outside] | several | - | - | -
amp_e⇌ | amp e AMP C10H12N5O7P [extracellular space] → amp_e_AMP C10H12N5O7P_C10H12N5O7P [outside] | several | - | - | -
dag pf 20 4 16 0 c⇌dag pf 20 4 16 0 g | dag pf 20 4 16 0 c Diacylglycerol(plasmodium,C20:4,C16:0) [cytosol] ⇌ dag pf 20 4 16 0 g Diacylglycerol(plasmodium,C20:4,C16:0) [golgi apparatus] | several | - | - | -
dolp11 c⇌dolp11 r | dolp11 c Dolichol(11subunits)phosphate [cytosol] ⇌ dolp11 r Dolichol(11subunits)phosphate [endoplasmic reticulum] | several | - | - | -
LPS7 ST e⇌ | LPS7 ST e Periplasmic lipopolysaccharide group O:7 with a short O antigen polysaccharide [extracellular space] → LPS7_ST_e_Periplasmic lipopolysaccharide group O:7 with a short O antigen polysaccharide_C300H527N7O196P4 [outside] | several | - | - | -
LPS11 L e⇌ | LPS11 L e Periplasmic lipopolysaccharide group O:11 with a long O antigen polysaccharide [extracellular space] → LPS11__L_e_Periplasmic lipopolysaccharide group O:11 with a long O antigen polysaccharide_C820H1467N27O571P4 [outside] | several | - | - | -
h2o2_e⇌ | h2o2_e_Hydrogen peroxide_H2O2 [outside] → h2o2 e Hydrogen peroxide [extracellular space] | several | - | - | -
atp c+h2o c+metsox S L p→adp c+h c+metsox S L c+pi c | metsox S L p L-Methionine Sulfoxide [periplasm] + atp c ATP C10H12N5O13P3 [cytosol] + h2o c H2O H2O [cytosol] → pi c Phosphate [cytosol] + adp c ADP C10H12N5O10P2 [cytosol] + h c H+ [cytosol] + metsox S L c L-Methionine Sulfoxide [cytosol] | several | - | - | -
LPS53 L e⇌ | LPS53 L e Extracellular lipopolysaccharide group O:53 with a very long O antigen polysaccharide [extracellular space] → LPS53__L_e_Extracellular lipopolysaccharide group O:53 with a very long O antigen polysaccharide_C870H1542N52O571P4 [outside] | several | - | - | -
co2 c⇌co2 m | co2 c CO2 CO2 [cytosol] ⇌ co2 m CO2 CO2 [mitochondria] | several | - | - | -
pe pf 18 1 18 1 r⇌pe pf 18 1 18 1 c | pe pf 18 1 18 1 r Phosphatidyl ethanolamine(plasmodium,C18:1,C18:1) [endoplasmic reticulum] ⇌ pe pf 18 1 18 1 c Phosphatidyl ethanolamine(plasmodium,C18:1,C18:1) [cytosol] | several | - | - | -
airs p⇌airs c | airs p Aminoimidazole-riboside [periplasm] ⇌ airs c Aminoimidazole-riboside [cytosol] | several | - | - | -
gthox_e⇌ | gthox e Oxidized glutathione [extracellular space] → gthox_e_Oxidized glutathione_C20H30N6O12S2 [outside] | several | - | - | - Closed in the default model.
dgmp_e⇌ | dgmp e DGMP C10H12N5O7P [extracellular space] → dgmp_e_DGMP C10H12N5O7P_C10H12N5O7P [outside] | several | - | - | -
pglyc pf 16 0 18 1 c⇌pglyc pf 16 0 18 1 m | pglyc pf 16 0 18 1 c Phosphatidyl glycerol(plasmodium) [cytosol] ⇌ pglyc pf 16 0 18 1 m Phosphatidyl glycerol(plasmodium) [mitochondria] | several | - | - | -
dag pf 18 0 18 0 c⇌dag pf 18 0 18 0 g | dag pf 18 0 18 0 c Diacylglycerol(plasmodium,C18:0,C18:0) [cytosol] ⇌ dag pf 18 0 18 0 g Diacylglycerol(plasmodium,C18:0,C18:0) [golgi apparatus] | several | - | - | -
pheme m⇌pheme c | pheme m Protoheme C34H30FeN4O4 [mitochondria] ⇌ pheme c Protoheme C34H30FeN4O4 [cytosol] | several | - | - | -
23camp_e⇌ | 23camp e 2',3'-Cyclic AMP [extracellular space] → 23camp_e_2',3'-Cyclic AMP_C10H11N5O6P [outside] | several | - | - | -
fadh2 c⇌fadh2 m | fadh2 c Flavin adenine dinucleotide reduced [cytosol] ⇌ fadh2 m Flavin adenine dinucleotide reduced [mitochondria] | several | - | - | -
LPS30 L e⇌ | LPS30 L e Extracellular lipopolysaccharide group O:30 with a long O antigen polysaccharide [extracellular space] → LPS30__L_e_Extracellular lipopolysaccharide group O:30 with a long O antigen polysaccharide_C870H1542N52O546P4 [outside] | several | - | - | -
LPS48 ST e⇌ | LPS48 ST e Periplasmic lipopolysaccharide group O:48 with a short O antigen polysaccharide [extracellular space] → LPS48_ST_e_Periplasmic lipopolysaccharide group O:48 with a short O antigen polysaccharide_C315H537N22O181P4 [outside] | several | - | - | -
udcpo5 p→udcpo5 e | udcpo5 p Undecaprenyl diphosphate galactose-rhamnose-mannose-abequose-acetyl [periplasm] → udcpo5 e Undecaprenyl diphosphate galactose-rhamnose-mannose-abequose-acetyl [extracellular space] | several | - | - | -
udcpo5_e⇌ | udcpo5 e Undecaprenyl diphosphate galactose-rhamnose-mannose-abequose-acetyl [extracellular space] → udcpo5_e_Undecaprenyl diphosphate galactose-rhamnose-mannose-abequose-acetyl_C81H134O25P2 [outside] | several | - | - | -
LPS47 ST e⇌ | LPS47 ST e Extracellular lipopolysaccharide group O:47 with a short O antigen polysaccharide [extracellular space] → LPS47_ST_e_Extracellular lipopolysaccharide group O:47 with a short O antigen polysaccharide_C305H552N17O181P4 [outside] | several | - | - | -
14.0ps140 c+76.0ps160 c+4.0ps161 c+2.0ps180 c+3.0ps181 c⇌2.0ps2 ST p | 76 ps160 c Phosphatidylserine (dihexadecanoyl, n-C16:0) [cytosol] + 3 ps181 c Phosphatidylserine (dioctadec-11-enoyl, n-C18:1) [cytosol] + 4 ps161 c Phosphatidylserine (dihexadec-9-enoyl, n-C16:1) [cytosol] + 14 ps140 c Phosphatidylserine (ditetradecanoyl, n-C14:0) [cytosol] + 2 ps180 c Phosphatidylserine (dioctadecanoyl, n-C18:0) [cytosol] ⇌ 2 ps2_ST_p_Membrane phosphatidylserine mixture [periplasm] | several | - | - | -
frmd c⇌frmd p | frmd c Formamide [cytosol] ⇌ frmd p Formamide [periplasm] | several | - | - | -
ttdca h⇌ttdca c | ttdca h Tetradecanoate (n-C14:0) [chloroplast] ⇌ ttdca c Tetradecanoate (n-C14:0) [cytosol] | several | - | - | -
ttdca e⇌ttdca c | ttdca e Tetradecanoate (n-C14:0) [extracellular space] ⇌ ttdca c Tetradecanoate (n-C14:0) [cytosol] | several | - | - | -
LPS38 L e⇌ | LPS38 L e Extracellular lipopolysaccharide group O:38 with a long O antigen polysaccharide [extracellular space] → LPS38__L_e_Extracellular lipopolysaccharide group O:38 with a long O antigen polysaccharide_C1020H1817N52O721P4 [outside] | several | - | - | -
LPS39 L e⇌ | LPS39 L e Periplasmic lipopolysaccharide group O:39 with a long O antigen polysaccharide [extracellular space] → LPS39__L_e_Periplasmic lipopolysaccharide group O:39 with a long O antigen polysaccharide_C870H1542N52O546P4 [outside] | several | - | - | -
gthrd c⇌gthrd m | gthrd c Reduced glutathione [cytosol] ⇌ gthrd m Reduced glutathione [mitochondria] | several | - | - | -
sbt D e⇌sbt D c | sbt D e D-Sorbitol [extracellular space] ⇌ sbt D c D-Sorbitol [cytosol] | several | - | - | -
udcpp p→udcpp c | udcpp p Undecaprenyl phosphate [periplasm] → udcpp c Undecaprenyl phosphate [cytosol] | several | - | - | -
pchol pf 16 0 20 4 c⇌pchol pf 16 0 20 4 g | pchol pf 16 0 20 4 c Phosphatidyl choline(plasmodium,C16:0,C20:4) [cytosol] ⇌ pchol pf 16 0 20 4 g Phosphatidyl choline(plasmodium,C16:0,C20:4) [golgi apparatus] | several | - | - | -
LPS50 ST e⇌ | LPS50 ST e Periplasmic lipopolysaccharide group O:50 with a short O antigen polysaccharide [extracellular space] → LPS50_ST_e_Periplasmic lipopolysaccharide group O:50 with a short O antigen polysaccharide_C340H597N12O211P4 [outside] | several | - | - | -
LPS53 ST e⇌ | LPS53 ST e Extracellular lipopolysaccharide group O:53 with a long O antigen polysaccharide [extracellular space] → LPS53_ST_e_Extracellular lipopolysaccharide group O:53 with a long O antigen polysaccharide_C310H542N12O191P4 [outside] | several | - | - | -
LPS42 ST e⇌ | LPS42 ST e Periplasmic lipopolysaccharide group O:42 with a short O antigen polysaccharide [extracellular space] → LPS42_ST_e_Periplasmic lipopolysaccharide group O:42 with a short O antigen polysaccharide_C340H597N12O211P4 [outside] | several | - | - | -
LPS35 L e⇌ | LPS35 L e Periplasmic lipopolysaccharide group O:35 with a long O antigen polysaccharide [extracellular space] → LPS35__L_e_Periplasmic lipopolysaccharide group O:35 with a long O antigen polysaccharide_C970H1742N27O621P4 [outside] | several | - | - | -
LPS43 ST e⇌ | LPS43 ST e Periplasmic lipopolysaccharide group O:43 with a short O antigen polysaccharide [extracellular space] → LPS43_ST_e_Periplasmic lipopolysaccharide group O:43 with a short O antigen polysaccharide_C340H597N12O216P4 [outside] | several | - | - | -
LPS52 ST e⇌ | LPS52 ST e Periplasmic lipopolysaccharide group O:52 with a short O antigen polysaccharide [extracellular space] → LPS52_ST_e_Periplasmic lipopolysaccharide group O:52 with a short O antigen polysaccharide_C335H587N12O216P4 [outside] | several | - | - | -
LPS51 ST e⇌ | LPS51 ST e Extracellular lipopolysaccharide group O:51 with a short O antigen polysaccharide [extracellular space] → LPS51_ST_e_Extracellular lipopolysaccharide group O:51 with a short O antigen polysaccharide_C350H612N17O221P4 [outside] | several | - | - | -
LPS45 ST e⇌ | LPS45 ST e Periplasmic lipopolysaccharide group O:45 with a short O antigen polysaccharide [extracellular space] → LPS45_ST_e_Periplasmic lipopolysaccharide group O:45 with a short O antigen polysaccharide_C360H622N7O241P4 [outside] | several | - | - | -
LPS41 ST e⇌ | LPS41 ST e Periplasmic lipopolysaccharide group O:41 with a long O antigen polysaccharide [extracellular space] → LPS41_ST_e_Periplasmic lipopolysaccharide group O:41 with a long O antigen polysaccharide_C310H542N12O191P4 [outside] | several | - | - | -
LPS40 ST e⇌ | LPS40 ST e Extracellular lipopolysaccharide group O:40 with a short O antigen polysaccharide [extracellular space] → LPS40_ST_e_Extracellular lipopolysaccharide group O:40 with a short O antigen polysaccharide_C350H612N17O221P4 [outside] | several | - | - | -
LPS44 ST e⇌ | LPS44 ST e Extracellular lipopolysaccharide group O:44 with a short O antigen polysaccharide [extracellular space] → LPS44_ST_e_Extracellular lipopolysaccharide group O:44 with a short O antigen polysaccharide_C330H577N12O231P4 [outside] | several | - | - | -
12dgr161 p→12dgr161 c | 12dgr161 p 1,2-Diacyl-sn-glycerol (dihexadec-9-enoyl, n-C16:1) [periplasm] → 12dgr161 c 1,2-Diacyl-sn-glycerol (dihexadec-9-enoyl, n-C16:1) [cytosol] | several | - | - | -
LPS21 L e⇌ | LPS21 L e Extracellular lipopolysaccharide group O:21 with a long O antigen polysaccharide [extracellular space] → LPS21__L_e_Extracellular lipopolysaccharide group O:21 with a long O antigen polysaccharide_C1070H1892N77O721P4 [outside] | several | - | - | -
pydx e⇌pydx p | pydx e Pyridoxal [extracellular space] ⇌ pydx p Pyridoxal [periplasm] | several | - | - | -
pydx p→pydx c | pydx p Pyridoxal [periplasm] → pydx c Pyridoxal [cytosol] | several | - | - | -
LPS9 46 ST e⇌ | LPS9 46 ST e Lipopolysaccharide O:9 46: Lipid A - [Undecaprenyl-diphosphate-galactose-(alpha 1->3)-rhamnose-(alpha 1->4)-mannose-(alpha1->3)-tyvelose] 15 [extracellular space] → LPS9_46_ST_e_Lipopolysaccharide O:9 46: Lipid A - [Undecaprenyl-diphosphate-galactose-(alpha 1->3)-rhamnose-(alpha 1->4)-mannose-(alpha1->3)-tyvelose] 15_C290H497N2O181P4 [outside] | several | - | - | -
12dgr141 p→12dgr141 c | 12dgr141 p 1,2-Diacyl-sn-glycerol (ditetradec-7-enoyl, n-C14:1) [periplasm] → 12dgr141 c 1,2-Diacyl-sn-glycerol (ditetradec-7-enoyl, n-C14:1) [cytosol] | several | - | - | -
LPS9 46 L e⇌ | LPS9 46 L e Lipopolysaccharide O:9 46: Lipid A - [Undecaprenyl-diphosphate-galactose-(alpha 1->3)-rhamnose-(alpha 1->4)-mannose-(alpha1->3)-tyvelose] 25 [extracellular space] → LPS9_46__L_e_Lipopolysaccharide O:9 46: Lipid A - [Undecaprenyl-diphosphate-galactose-(alpha 1->3)-rhamnose-(alpha 1->4)-mannose-(alpha1->3)-tyvelose] 25_C770H1317N2O521P4 [outside] | several | - | - | -
fad c⇌fad m | fad c Flavin adenine dinucleotide oxidized [cytosol] ⇌ fad m Flavin adenine dinucleotide oxidized [mitochondria] | several | - | - | -
no2 m⇌no2 c | no2 m Nitrite [mitochondria] ⇌ no2 c Nitrite [cytosol] | several | - | - | -
LPS39 ST e⇌ | LPS39 ST e Periplasmic lipopolysaccharide group O:39 with a short O antigen polysaccharide [extracellular space] → LPS39_ST_e_Periplasmic lipopolysaccharide group O:39 with a short O antigen polysaccharide_C310H542N12O186P4 [outside] | several | - | - | -
glyc c⇌glyc e | glyc c Glycerol [cytosol] ⇌ glyc e Glycerol [extracellular space] | several | - | WP_004088277 | -
LPS59 ST e⇌ | LPS59 ST e Periplasmic lipopolysaccharide group O:59 with a short O antigen polysaccharide [extracellular space] → LPS59_ST_e_Periplasmic lipopolysaccharide group O:59 with a short O antigen polysaccharide_C310H542N12O191P4 [outside] | several | - | - | -
LPS38 ST e⇌ | LPS38 ST e Extracellular lipopolysaccharide group O:38 with a short O antigen polysaccharide [extracellular space] → LPS38_ST_e_Extracellular lipopolysaccharide group O:38 with a short O antigen polysaccharide_C340H597N12O221P4 [outside] | several | - | - | -
lgn_e⇌ | lgn e Lignoceric acid or tetracosanoicacid C24:0 [extracellular space] ⇌ lgn_e_Lignoceric acid or tetracosanoicacid C24:0_C24H47O2 [outside] | several | - | - | -
LPS57 ST e⇌ | LPS57 ST e Extracellular lipopolysaccharide group O:57 with a short O antigen polysaccharide [extracellular space] → LPS57_ST_e_Extracellular lipopolysaccharide group O:57 with a short O antigen polysaccharide_C340H597N12O211P4 [outside] | several | - | - | -
4hba e⇌4hba c | 4hba e 4-Hydroxy-benzyl alcohol [extracellular space] ⇌ 4hba c 4-Hydroxy-benzyl alcohol [cytosol] | several | - | - | -
4hba_c⇌ | 4hba c 4-Hydroxy-benzyl alcohol [cytosol] → 4hba_c_4-Hydroxy-benzyl alcohol_C7H8O2 [outside] | several | - | - | -
LPS35 ST e⇌ | LPS35 ST e Periplasmic lipopolysaccharide group O:35 with a short O antigen polysaccharide [extracellular space] → LPS35_ST_e_Periplasmic lipopolysaccharide group O:35 with a short O antigen polysaccharide_C330H582N7O201P4 [outside] | several | - | - | -
LPS58 ST e⇌ | LPS58 ST e Extracellular lipopolysaccharide group O:58 with a short O antigen polysaccharide [extracellular space] → LPS58_ST_e_Extracellular lipopolysaccharide group O:58 with a short O antigen polysaccharide_C330H572N22O186P4 [outside] | several | - | - | -
colipa20Oag p→colipa20Oag e | colipa20Oag p O-antigen-x20-core-oligosaccharide-lipid-A [periplasm] → colipa20Oag e O-antigen-x20-core-oligosaccharide-lipid-A [extracellular space] | several | - | - | -
no_c⇌ | no c Nitric oxide [cytosol] ⇌ no_c_Nitric oxide_NO [outside] | several | - | - | -
12dgr181 p→12dgr181 c | 12dgr181 p 1,2-Diacyl-sn-glycerol (dioctadec-11-enoyl, n-C18:1) [periplasm] → 12dgr181 c 1,2-Diacyl-sn-glycerol (dioctadec-11-enoyl, n-C18:1) [cytosol] | several | - | - | -
ump_e⇌ | ump e UMP C9H11N2O9P [extracellular space] → ump_e_UMP C9H11N2O9P_C9H11N2O9P [outside] | several | - | - | -
LPS47 L e⇌ | LPS47 L e Periplasmic lipopolysaccharide group O:47 with a long O antigen polysaccharide [extracellular space] → LPS47__L_e_Periplasmic lipopolysaccharide group O:47 with a long O antigen polysaccharide_C845H1592N77O521P4 [outside] | several | - | - | -
LPS48 L e⇌ | LPS48 L e Periplasmic lipopolysaccharide group O:48 with a long O antigen polysaccharide [extracellular space] → LPS48__L_e_Periplasmic lipopolysaccharide group O:48 with a long O antigen polysaccharide_C895H1517N102O521P4 [outside] | several | - | - | -
3hcinnm_e⇌ | 3hcinnm e 3-hydroxycinnamic acid [extracellular space] → 3hcinnm_e_3-hydroxycinnamic acid_C9H7O3 [outside] | several | - | - | -
anhgm_e⇌ | anhgm e N-Acetyl-D-glucosamine(anhydrous)N-Acetylmuramic acid [extracellular space] → anhgm_e_N-Acetyl-D-glucosamine(anhydrous)N-Acetylmuramic acid_C19H29N2O12 [outside] | several | - | - | -
mi13456p_c⇌ | mi13456p c 1D myo Inositol 1 3 4 5 6 pentakisphosphate C6H7O21P5 [cytosol] → mi13456p_c_1D myo Inositol 1 3 4 5 6 pentakisphosphate C6H7O21P5_C6H7O21P5 [outside] | several | - | - | -
h2o c⇌h2o m | h2o c H2O H2O [cytosol] ⇌ h2o m H2O H2O [mitochondria] | several | - | - | -
crm pf 18 1 16 0 g⇌crm pf 18 1 16 0 c | crm pf 18 1 16 0 g N-(hexadecanoyl)-sphing-4-enine [golgi apparatus] ⇌ crm pf 18 1 16 0 c N-(hexadecanoyl)-sphing-4-enine [cytosol] | several | - | - | -
ocdca e⇌ocdca c | ocdca e Octadecanoate (n-C18:0) [extracellular space] ⇌ ocdca c Octadecanoate (n-C18:0) [cytosol] | several | - | - | -
pheme p→pheme e | pheme p Protoheme C34H30FeN4O4 [periplasm] → pheme e Protoheme C34H30FeN4O4 [extracellular space] | several | - | - | -
pheme_e⇌ | pheme e Protoheme C34H30FeN4O4 [extracellular space] → pheme_e_Protoheme C34H30FeN4O4_C34H30FeN4O4 [outside] | several | - | - | -
hg2_e⇌ | hg2 e Mercury charged 2 Hg [extracellular space] → hg2_e_Mercury charged 2 Hg_Hg [outside] | several | - | - | -
atp c+h2o c+chsterol c→adp c+h c+pi c+chsterol e | chsterol c Chsterol c [cytosol] + atp c ATP C10H12N5O13P3 [cytosol] + h2o c H2O H2O [cytosol] → pi c Phosphate [cytosol] + adp c ADP C10H12N5O10P2 [cytosol] + h c H+ [cytosol] + chsterol e Chsterol c [extracellular space] | several | - | - | -
chsterol_e⇌ | chsterol e Chsterol c [extracellular space] ⇌ chsterol_e_Chsterol c_C27H46O [outside] | several | - | - | -
LPS50 L e⇌ | LPS50 L e Extracellular lipopolysaccharide group O:50 with a long O antigen polysaccharide [extracellular space] → LPS50__L_e_Extracellular lipopolysaccharide group O:50 with a long O antigen polysaccharide_C1020H1817N52O671P4 [outside] | several | - | - | -
dolp12 c⇌dolp12 r | dolp12 c Dolichol(12subunits)phosphate [cytosol] ⇌ dolp12 r Dolichol(12subunits)phosphate [endoplasmic reticulum] | several | - | - | -
minohp_e⇌ | minohp e Myo-Inositol hexakisphosphate [extracellular space] → minohp_e_Myo-Inositol hexakisphosphate_C6H6O24P6 [outside] | several | - | - | -
LPS58 L e⇌ | LPS58 L e Periplasmic lipopolysaccharide group O:58 with a long O antigen polysaccharide [extracellular space] → LPS58__L_e_Periplasmic lipopolysaccharide group O:58 with a long O antigen polysaccharide_C970H1692N102O546P4 [outside] | several | - | - | -
LPS16 L e⇌ | LPS16 L e Extracellular lipopolysaccharide group O:16 with a long O antigen polysaccharide [extracellular space] → LPS16__L_e_Extracellular lipopolysaccharide group O:16 with a long O antigen polysaccharide_C1020H1817N52O671P4 [outside] | several | - | - | -
LPS18 L e⇌ | LPS18 L e Extracellular lipopolysaccharide group O:18 with a long O antigen polysaccharide [extracellular space] → LPS18__L_e_Extracellular lipopolysaccharide group O:18 with a long O antigen polysaccharide_C820H1467N27O596P4 [outside] | several | - | - | -
fe2_e⇌ | fe2 e Fe2+ mitochondria [extracellular space] ⇌ fe2_e_Fe2+ mitochondria_Fe [outside] | several | - | - | -
dag pf 16 0 20 4 c⇌dag pf 16 0 20 4 g | dag pf 16 0 20 4 c Diacylglycerol(plasmodium,C16:0,C20:4) [cytosol] ⇌ dag pf 16 0 20 4 g Diacylglycerol(plasmodium,C16:0,C20:4) [golgi apparatus] | several | - | - | -
4hba_e⇌ | 4hba e 4-Hydroxy-benzyl alcohol [extracellular space] → 4hba_e_4-Hydroxy-benzyl alcohol_C7H8O2 [outside] | several | - | - | -
ethamp g⇌ethamp c | ethamp g Ethanolamine phosphate C2H7NO4P [golgi apparatus] ⇌ ethamp c Ethanolamine phosphate C2H7NO4P [cytosol] | several | - | - | -
lgn e⇌lgn c | lgn e Lignoceric acid or tetracosanoicacid C24:0 [extracellular space] ⇌ lgn c Lignoceric acid or tetracosanoicacid C24:0 [cytosol] | several | - | - | -
LPS21 ST e⇌ | LPS21 ST e Extracellular lipopolysaccharide group O:21 with a short O antigen polysaccharide [extracellular space] → LPS21_ST_e_Extracellular lipopolysaccharide group O:21 with a short O antigen polysaccharide_C350H612N17O221P4 [outside] | several | - | - | -
saccrp L c⇌ | saccrp L c L Saccharopine C11H19N2O6 [cytosol] → saccrp__L_c_L Saccharopine C11H19N2O6_C11H19N2O6 [outside] | several | - | - | -
LPS65 ST e⇌ | LPS65 ST e Periplasmic lipopolysaccharide group O:65 with a short O antigen polysaccharide [extracellular space] → LPS65_ST_e_Periplasmic lipopolysaccharide group O:65 with a short O antigen polysaccharide_C310H542N12O196P4 [outside] | several | - | - | -
LPS63 ST e⇌ | LPS63 ST e Extracellular lipopolysaccharide group O:63 with a short O antigen polysaccharide [extracellular space] → LPS63_ST_e_Extracellular lipopolysaccharide group O:63 with a short O antigen polysaccharide_C350H612N17O216P4 [outside] | several | - | - | -
LPS44 L e⇌ | LPS44 L e Periplasmic lipopolysaccharide group O:44 with a long O antigen polysaccharide [extracellular space] → LPS44__L_e_Periplasmic lipopolysaccharide group O:44 with a long O antigen polysaccharide_C970H1717N52O771P4 [outside] | several | - | - | -
LPS30 ST e⇌ | LPS30 ST e Extracellular lipopolysaccharide group O:30 with a short O antigen polysaccharide [extracellular space] → LPS30_ST_e_Extracellular lipopolysaccharide group O:30 with a short O antigen polysaccharide_C310H542N12O186P4 [outside] | several | - | - | -
LPS42 L e⇌ | LPS42 L e Extracellular lipopolysaccharide group O:42 with a long O antigen polysaccharide [extracellular space] → LPS42__L_e_Extracellular lipopolysaccharide group O:42 with a long O antigen polysaccharide_C1020H1817N52O671P4 [outside] | several | - | - | -

Subsystem: Transport